Lactobacillus gallinarum strain An119 (Tjmoutinho/Lactobacillus): Purine metabolism
Organism: Lactobacillus gallinarum
38 reactions and 31 genes.
The model file names no subsystems; reactions are grouped by the subsystem or pathway that their identifiers have in BiGG, VMH, KEGG or MetaCyc, so a group may be only a fragment of its pathway.

1. ATP phosphohydrolase (protein-secreting) (rxn00062_c), EC 3.6.1.15, 3.6.1.3, 3.6.1.5
   H2O + ATP → ADP + Phosphate + H+  (cytosol)
   Genes: 52242_._6_._peg_._1725

2. guanosine-3',5'-bis(diphosphate) 3'-diphosphohydrolase (rxn00242_c), EC 3.1.7.2
   H2O + Guanosine 3',5'-bis(diphosphate) → PPi + GDP  (cytosol)
   Genes: 52242_._6_._peg_._1943

3. ATP:AMP phosphotransferase (rxn00097_c), EC 2.7.4.3
   ATP + AMP + H+ ⇌ 2 ADP  (cytosol)
   Genes: 52242_._6_._peg_._1448

4. 2'-Deoxyguanosine 5'-triphosphate:oxydized-thioredoxin 2'-oxidoreductase (rxn05234_c), EC 1.17.4.2
   GTP + trdrd → H2O + dGTP + trdox  (cytosol)
   Genes: 52242_._6_._peg_._1538

5. ATP:deoxyguanosine 5'-phosphotransferase (rxn01444_c), EC 2.7.1.113
   ATP + Deoxyguanosine ⇌ ADP + H+ + dGMP  (cytosol)
   Genes: ((52242_._6_._peg_._202 or 52242_._6_._peg_._203) and (52242_._6_._peg_._202 or 52242_._6_._peg_._203)) or (52242_._6_._peg_._202 or 52242_._6_._peg_._203)

6. ATP:(d)GMP phosphotransferase (rxn01509_c), EC 2.7.4.12, 2.7.4.8
   ATP + H+ + dGMP ⇌ ADP + dGDP  (cytosol)
   Genes: 52242_._6_._peg_._793 or 52242_._6_._peg_._793

7. Adenosine ribohydrolase (rxn00927_c), EC 3.2.2.1, 3.2.2.7, 3.2.2.8
   H2O + Adenosine ⇌ D-Ribose + Adenine  (cytosol)
   Genes: 52242_._6_._peg_._2125

8. Xanthosine ribohydrolase (rxn01545_c), EC 3.2.2.1, 3.2.2.8
   H2O + Xanthosine ⇌ D-Ribose + XAN  (cytosol)
   Genes: 52242_._6_._peg_._2125

9. Inosine ribohydrolase (rxn01299_c), EC 3.2.2.1, 3.2.2.2, 3.2.2.8
   H2O + Inosine ⇌ D-Ribose + HYXN  (cytosol)
   Genes: 52242_._6_._peg_._2125

10. Guanosine ribohydrolase (rxn01226_c), EC 3.2.2.1, 3.2.2.8
   H2O + Guanosine ⇌ D-Ribose + Guanine  (cytosol)
   Genes: 52242_._6_._peg_._2125

11. GMP:diphosphate 5-phospho-alpha-D-ribosyltransferase (rxn00915_c), EC 2.4.2.22, 2.4.2.7, 2.4.2.8
   PRPP + Guanine → PPi + H+ + GMP  (cytosol)
   Genes: 52242_._6_._peg_._1171 or 52242_._6_._peg_._141 or 52242_._6_._peg_._2006

12. inosine-5'-phosphate:NADP+ oxidoreductase (aminating) (rxn00837_c), EC 1.6.6.8, 1.7.1.7
   NADPH + 2 H+ + GMP → NADP + NH3 + IMP  (cytosol)
   Genes: 52242_._6_._peg_._1600

13. IMP:L-aspartate ligase (GDP-forming) (rxn00838_c), EC 6.3.4.4
   GTP + L-Aspartate + IMP → Phosphate + GDP + 2 H+ + Adenylosuccinate  (cytosol)
   Genes: 52242_._6_._peg_._1601

14. N6-(1,2-dicarboxyethyl)AMP AMP-lyase (fumarate-forming) (rxn00800_c), EC 4.3.2.2
   Adenylosuccinate ⇌ AMP + Fumarate  (cytosol)
   Genes: 52242_._6_._peg_._1602 or 52242_._6_._peg_._1602

15. 1-(5'-Phosphoribosyl)-5-amino-4-(N-succinocarboxamide)-imidazole AMP-lyase (rxn03136_c), EC 4.3.2.2
   SAICAR ⇌ H+ + Fumarate + AICAR  (cytosol)
   Genes: 52242_._6_._peg_._1602 or 52242_._6_._peg_._1602

16. IMP:NAD+ oxidoreductase (rxn00834_c), EC 1.1.1.205
   H2O + NAD + IMP ⇌ NADH + H+ + XMP  (cytosol)
   Genes: 52242_._6_._peg_._756

17. ATP:GMP phosphotransferase (rxn00239_c), EC 2.7.4.8
   ATP + H+ + GMP ⇌ ADP + GDP  (cytosol)
   Genes: 52242_._6_._peg_._793 or 52242_._6_._peg_._793

18. Guanine aminohydrolase (rxn01225_c), EC 3.5.4.3
   H2O + H+ + Guanine → NH3 + XAN  (cytosol)
   Genes: 52242_._6_._peg_._330 or 52242_._6_._peg_._331

19. XMP:pyrophosphate phosphoribosyltransferase (rxn01544_c), EC 2.4.2.22, 2.4.2.8
   PRPP + XAN → PPi + H+ + XMP  (cytosol)
   Genes: (52242_._6_._peg_._1171 or 52242_._6_._peg_._141 or 52242_._6_._peg_._2006) or 52242_._6_._peg_._1527

20. IMP:diphosphate phospho-D-ribosyltransferase (rxn00836_c), EC 2.4.2.8
   PRPP + HYXN → PPi + H+ + IMP  (cytosol)
   Genes: 52242_._6_._peg_._1171 or 52242_._6_._peg_._141 or 52242_._6_._peg_._2006

21. AMP:diphosphate phospho-D-ribosyltransferase (rxn00139_c), EC 2.4.2.7, 2.4.2.8
   PRPP + Adenine → PPi + AMP + H+  (cytosol)
   Genes: 52242_._6_._peg_._718

22. ADPribose ribophosphohydrolase (rxn00775_c), EC 3.6.1.-, 3.6.1.13, 3.6.1.21
   H2O + ADPribose → AMP + 2 H+ + ribose-5-phosphate  (cytosol)
   Genes: 52242_._6_._peg_._253

23. 5-Phospho-D-ribosylamine:glycine ligase (ADP-forming) (rxn02895_c), EC 6.3.4.13
   ATP + Glycine + 5-Phosphoribosylamine → ADP + Phosphate + H+ + GAR  (cytosol)
   Genes: 52242_._6_._peg_._1652

24. ATP:deoxyadenosine 5'-phosphotransferase (rxn01508_c), EC 2.7.1.76
   ATP + Deoxyadenosine ⇌ ADP + H+ + dAMP  (cytosol)
   Genes: (52242_._6_._peg_._202 or 52242_._6_._peg_._203) and (52242_._6_._peg_._202 or 52242_._6_._peg_._203)

25. ATP:dAMP phosphotransferase (rxn01127_c), EC 2.7.4.11, 2.7.4.3
   ATP + H+ + dAMP ⇌ ADP + dADP  (cytosol)
   Genes: 52242_._6_._peg_._1448

26. 2'-Deoxyadenosine 5'-diphosphate:oxidized-thioredoxin 2'-oxidoreductase (rxn05231_c), EC 1.17.4.1
   ADP + trdrd → H2O + dADP + trdox  (cytosol)
   Genes: 52242_._6_._peg_._563 and 52242_._6_._peg_._564

27. ATP:GTP 3'-diphosphotransferase (rxn00303_c), EC 2.7.6.5
   ATP + GTP ⇌ AMP + 2 H+ + Guanosine 5'-triphosphate,3'-diphosphate  (cytosol)
   Genes: 52242_._6_._peg_._1943 or (52242_._6_._peg_._106 or 52242_._6_._peg_._2075)

28. ATP diphosphate-lyase (cyclizing; 3',5'-cyclic-AMP-forming) (rxn00065_c), EC 4.6.1.1
   ATP → PPi + H+ + cAMP  (cytosol)
   Genes: 52242_._6_._peg_._107 or 52242_._6_._peg_._107

29. 2',3'-Cyclic AMP 3'-nucleotidohydrolase (rxn02521_c), EC 3.1.4.16
   H2O + 2',3'-Cyclic AMP → H+ + 3'-AMP  (cytosol)
   Genes: 52242_._6_._peg_._1923

30. 2',3'-Cyclic GMP 3'-nucleotidohydrolase (rxn03483_c), EC 3.1.4.16
   H2O + 2',3'-Cyclic GMP → H+ + Gp  (cytosol)
   Genes: 52242_._6_._peg_._1923

31. ATP:adenosine 5'-phosphotransferase (rxn00134_c), EC 2.7.1.20, 2.7.1.74
   ATP + Adenosine ⇌ ADP + AMP + H+  (cytosol)
   Genes: 52242_._6_._peg_._1663

32. 2'-Deoxyguanosine 5'-diphosphate:oxidized-thioredoxin 2'-oxidoreductase (rxn05233_c), EC 1.17.4.1
   GDP + trdrd → H2O + dGDP + trdox  (cytosol)
   Genes: 52242_._6_._peg_._563 and 52242_._6_._peg_._564

33. ATP:carbamate phosphotransferase (rxn00114_c), EC 2.7.2.2
   ATP + CO2 + NH3 ⇌ ADP + 2 H+ + Carbamoylphosphate  (cytosol)
   Genes: 52242_._6_._peg_._727 or 52242_._6_._peg_._728

34. 5-Hydroxyisourate amidohydrolase (rxn04453_c), EC 3.5.2.17
   H2O + 5-Hydroxyisourate → H+ + 5-Hydroxy-2-oxo-4-ureido-2,5-dihydro-1H-imidazole-5-carboxylate  (cytosol)
   Genes: 52242_._6_._peg_._1268

35. rxn04457 (rxn04457_c)
   5-Hydroxy-2-oxo-4-ureido-2,5-dihydro-1H-imidazole-5-carboxylate → CO2 + (R)-Allantoin  (cytosol)

36. Deoxyadenosine aminohydrolase (rxn01858_c), EC 3.5.4.4
   H2O + H+ + Deoxyadenosine → NH3 + Deoxyinosine  (cytosol)
   Genes: 52242_._6_._peg_._330 or 52242_._6_._peg_._331

37. Adenosine aminohydrolase (rxn01137_c), EC 3.5.4.4
   H2O + H+ + Adenosine → NH3 + Inosine  (cytosol)
   Genes: 52242_._6_._peg_._330 or 52242_._6_._peg_._331

38. 2'-Deoxyadenosine 5'-triphosphate:oxydized-thioredoxin 2'-oxidoreductase (rxn05232_c), EC 1.17.4.2
   ATP + trdrd → H2O + dATP + trdox  (cytosol)
   Genes: 52242_._6_._peg_._1538